AGORA2 Helicobacter pylori Sat464: genome-scale metabolic model of Helicobacter pylori Sat464 (version 2.01)
AGORA2 reconstructs the metabolism of human-associated microbes: drafts from KBase/ModelSEED refined with the DEMETER pipeline (Heinken et al. 2023, PMID 36658342).

The model has 1289 reactions, 1338 metabolites and 625 genes. Metabolites by compartment: cytoplasm 1110, extracellular 114, periplasm 114.
Reactions are grouped by the subsystem they have in other AGORA2 strains.

Subsystems (reactions, genes):
- Transport, periplasmatic: 219, 0
- Glycerophospholipid metabolism: 135, 31
- Exchange/demand reaction: 128, 103
- Fatty acid synthesis: 99, 6
- Nucleotide interconversion: 52, 29
- Cell wall biosynthesis: 35, 26
- Lipopolysaccharide biosynthesis: 31, 20
- Folate metabolism: 25, 20
- Arginine and proline metabolism: 24, 32
- Glycolysis/gluconeogenesis: 20, 18
- Ubiquinone and other terpenoid-quinone biosynthesis: 19, 8
- Pentose phosphate pathway: 19, 16
- Peptide metabolism: 18, 3
- Xenobiotics metabolism: 18, 9
- Valine, leucine, and isoleucine metabolism: 15, 8
- Citric acid cycle: 15, 15
- Glycine, serine, alanine, and threonine metabolism: 15, 16
- NAD metabolism: 15, 13
- Lysine metabolism: 14, 18
- Terpenoid backbone biosynthesis: 14, 9
- Tryptophan metabolism: 13, 20
- Methionine and cysteine metabolism: 13, 13
- Flavonoid, isoflavonoid, and polyphenol metabolism: 13, 8
- Vitamin B6 metabolism: 12, 13
- Aminosugar metabolism: 12, 17
- CoA synthesis: 11, 10
- Purine synthesis: 11, 6
- Miscellaneous: 11, 21
- Vitamin B2 metabolism: 11, 12
- Purine catabolism: 10, 12
- Fatty acid oxidation: 10, 7
- Vitamin B12 metabolism: 10, 1
- Pyruvate metabolism: 10, 18
- Alanine and aspartate metabolism: 10, 10
- Phenylalanine metabolism: 10, 12
- Pyrimidine synthesis: 9, 12
- Glutathione metabolism: 8, 6
- Biotin metabolism: 8, 8
- Heme synthesis: 8, 8
- Fructose and mannose metabolism: 8, 10
- Pyrimidine catabolism: 7, 6
- Respiration: 7, 7
- Propanoate metabolism: 7, 10
- Glutamate metabolism: 7, 8
- Thiamine metabolism: 7, 11
- Tyrosine metabolism: 6, 6
- Pentose and glucuronate interconversions: 6, 7
- Sulfur metabolism: 5, 7
- Nucleotide sugar metabolism: 5, 4
- Urea cycle: 5, 8
- Phenylpropanoid biosynthesis: 4, 2
- Drug metabolism: 4, 1
- Galactose metabolism: 4, 8
- Cholesterol metabolism: 4, 3
- O-glycan degradation: 4, 1
- Vitamin A metabolism: 4, 4
- N-glycan degradation: 3, 3
- Bile acid metabolism: 3, 1
- Tetrahydrobiopterin metabolism: 3, 3
- Methane metabolism: 3, 2
- Selenoamino acid metabolism: 3, 3
- Inositol phosphate metabolism: 3, 4
- ROS detoxification: 3, 7
- Ascorbate and aldarate metabolism: 2, 3
- Zeatin biosynthesis: 2, 2
- Beta-alanine metabolism: 2, 3
- Nucleotide salvage pathway: 2, 3
- Atrazine degradation: 2, 2
- Squalene and cholesterol synthesis: 2, 3
- tRNA Charging: 2, 3
- Glyoxylate and dicarboxylate metabolism: 2, 1
- Histidine metabolism: 2, 3
- Taurine and hypotaurine metabolism: 2, 4
- Histone phosphorylation: 2, 4
- Limonene and pinene degradation: 2, 2
- Unassigned: 2, 1
- Benzoate degradation: 1, 1
- Butanoate metabolism: 1, 2
- Carbon fixation pathways in prokaryotes: 1, 2
- Plant polysaccharide degradation: 1, 1
- Steroid metabolism: 1, 1
- Aminobenzoate degradation: 1, 1
- Transport, extracellular: 1, 0
- C5-branched dibasic acid metabolism: 1, 2
- Geraniol degradation: 1, 2
- Sphingolipid metabolism: 1, 2
- Naphthalene degradation: 1, 1
- Cyanoamino acid metabolism: 1, 2
- Oxidative phosphorylation: 1, 2
- Starch and sucrose metabolism: 1, 1
- Isoquinoline alkaloid biosynthesis: 1, 1
- Others: 1, 2
- Bile acid synthesis: 1, 1
- Reactions with no subsystem: 1, 0